One subsystem of Genome-scale model of Yarrowia lipolytica W29 (yhong075-sketch/iyali26_gem), a genome-scale metabolic model of Yarrowia lipolytica: 19 reactions and 16 genes.

reaction | equation | compartment | EC | gene rule | PMID
4-methyl-2-oxopentanoate dehydrogenase | NAD + CoA + 4-methyl-2-oxopentanoate → NADH + CO2 + 3-methylbutanoyl-CoA | mitochondria | 1.2.1.-, 1.2.4.4, 1.8.1.4, 2.3.1.- | YALI1_D11159g [YALI1D11159g] and YALI1_F07630g [YALI1F07630g] and YALI1_D26360g [YALI1D26360g] and YALI1_D30866g [YALI1D30866g] | -
3-methylbutanoyl-CoA dehydrogenase; | FAD + 3-methylbutanoyl-CoA → FADH2 + 3-methylcrotonyl-CoA | mitochondria | 1.3.8.4 | COBRAProtein982 [YALI0D12573g] | -
3-methylcrotonyl-CoA carboxylase | ATP + bicarbonate + 3-methylcrotonyl-CoA + H+_p+1 → phosphate + ADP + 3-methylglutaconyl-CoA | mitochondria | 6.4.1.4 | YALI1_B19217g [YALI1B19217g] | -
3-methylglutaconyl-CoA dehydratase | H2O + 3-methylglutaconyl-CoA → 3-hydroxy-3-methylglutaryl-CoA | mitochondria | 4.2.1.18 | - | -
3-methyl-2-oxopentanoate dehydrogenase | NAD + 3-methyl-2-oxobutanoate + CoA → NADH + CO2 + 2-methylpropanoyl-CoA | mitochondria | 1.2.1.-, 1.2.4.4, 1.8.1.4, 2.3.1.- | YALI1_D11159g [YALI1D11159g] and YALI1_F07630g [YALI1F07630g] and YALI1_D26360g [YALI1D26360g] and YALI1_D30866g [YALI1D30866g] | -
(S)3-methyl-2-oxopentanoate dehydrogenase | NAD + CoA + (S)-3-methyl-2-oxopentanoate + H+_p+1 → NADH + CO2 + (S)-2-methylbutanoyl-CoA | mitochondria | 1.2.1.-, 1.2.4.4, 1.8.1.4, 2.3.1.- | YALI1_D11159g [YALI1D11159g] and YALI1_F07630g [YALI1F07630g] and YALI1_D26360g [YALI1D26360g] and YALI1_D30866g [YALI1D30866g] | -
2-methylpropanoyl-CoA:(acceptor) 2,3-oxidoreductase | FAD [cytoplasm] + 2-Methylpropanoyl-CoA [cytoplasm] ⇌ FADH2 [mitochondria] + 2-Methylprop-2-enoyl-CoA [cytoplasm] | several | 1.3.8.7, 1.3.8.1, 1.3.8.5, 1.3.99.- | YALI1_D19252g [YALI1D19252g] | -
(S)-3-Hydroxyisobutyryl-CoA hydro-lyase | H2O + 2-Methylprop-2-enoyl-CoA → (S)-3-Hydroxyisobutyryl-CoA | cytoplasm | 4.2.1.17 | YALI1_B14044g [YALI1B14044g] | -
(S)-3-Hydroxyisobutyryl-CoA hydrolase | H2O + (S)-3-Hydroxyisobutyryl-CoA → H+_p+1 + CoA + (S)-3-Hydroxyisobutyrate | cytoplasm | 3.1.2.4 | - | -
3-Methylbutanoyl-CoA:(acceptor) 2,3-oxidoreductase | FAD + 3-Methylbutanoyl-CoA + 4 H+_p+1 → FADH2 + 3-Methylcrotonyl-CoA | cytoplasm | 1.3.8.7, 1.3.8.4, 1.3.99.3, 1.3.99.10 | COBRAProtein1003 [YALI1E15555g] | -
3-Hydroxy-2-methylpropanoate:NAD+ oxidoreductase | NAD + (S)-3-Hydroxyisobutyrate → H+_p+1 + NADH + (S)-Methylmalonate semialdehyde | cytoplasm | 1.1.1.31 | YALI1_F03883g [YALI1F03883g] | -
(S)-Methylmalonate semialdehyde:NAD+ oxidoreductase | H2O + NAD + (S)-Methylmalonate semialdehyde → NADH + Methylmalonate | cytoplasm | 1.2.1.3 | YALI1_B02194g [YALI1B02194g] or YALI1_C04093g [YALI1C04093g] or COBRAProtein147 [YALI1E00588g] or YALI1_F31215g [YALI1F31215g] | -
NO NAME | CoA + Methylmalonate → 3 H+_p+1 + H2O + (R)-Methylmalonyl-CoA | cytoplasm | - | - | -
(R)-Methylmalonyl-CoA CoA-carbonylmutase | (R)-Methylmalonyl-CoA → Succinyl-CoA | cytoplasm | 5.4.99.2 | - | -
(S)3-methyl-2-oxopentanoate | CoA + (S)-3-methyl-2-oxopentanoate → CO2 + m2057 | cytoplasm | 1.2.4.4, 1.8.1.4, 2.3.1.- | YALI1_D11159g [YALI1D11159g] and YALI1_F07630g [YALI1F07630g] and YALI1_D26360g [YALI1D26360g] and YALI1_D30866g [YALI1D30866g] | -
(S)-2-methylbutanoyl-CoA:acceptor 2,3-oxidoreductase | m2057 ⇌ m2058 | cytoplasm | 1.3.8.7, 1.3.8.1, 1.3.8.5 | YALI1_D19252g [YALI1D19252g] | -
(2S,3S)-3-Hydroxy-2-methylbutanoyl-CoA hydro-liase | H2O + m2058 → m2059 | cytoplasm | 4.2.1.17, 4.2.1.150 | COBRAProtein1058 [YALI0B10406g] | -
(2S,3S)-3-hydroxy-2-methylbutanoyl-CoA:NAD+ oxidoreductase | NAD + m2059 → NADH + m2060 | cytoplasm | 1.1.1.35 | - | -
Acetyl-CoA:propanoyl-CoA 2-C-acetyltransferase; 2-methylacetoacetyl-CoA thiolase | CoA + m2060 → acetyl-CoA + Propanoyl-CoA | cytoplasm | 2.3.1.16 | COBRAProtein1059 [YALI0E18568g] | -

Subsystem: Valine, leucine and isoleucine degradation